Organism: Rattus norvegicus
Category: Metabolic
Propagated by homology from PW022022

## Description
A triglyceride (TG, triacylglycerol, TAG, or triacylglyceride) is an ester derived from glycerol and three fatty acids. Triglycerides are the main constituents of body fat in humans and other animals, as well as vegetable fat. They are also present in the blood to enable the bidirectional transference of adipose fat and blood glucose from the liver, and are a major component of human skin oils (Wikipedia). De novo biosynthesis of triglycerides is also known as the phosphatidic acid pathway, and it is mainly associated with the liver and adipose tissue. All membrane-localized enzymes are coloured dark green in the image. First, dihydroxyacetone phosphate (or glycerone phosphate) from glycolysis is used by the cytosolic enzyme glycerol-3-phosphate dehydrogenase [NAD(+)] to synthesize sn-glycerol 3-phosphate. Second, the mitochondrial outer membrane enzyme glycerol-3-phosphate acyltransferase esterifies an acyl-group to the sn-1 position of sn-glycerol 3-phosphate to form 1-acyl-sn-glycerol 3-phosphate (lysophosphatidic acid or LPA). The next three steps are localized to the endoplasmic reticulum membrane. The enzyme 1-acyl-sn-glycerol-3-phosphate acyltransferase converts LPA into phosphatidic acid (1,2-diacyl-sn-glycerol 3-phosphate) by esterifying an acyl-group to the sn-2 position of the glycerol backbone. Next, magnesium-dependent phosphatidate phosphatase catalyzes the conversion of phosphatidic acid into diacylglycerol. Last, the enzyme diacylglycerol O-acyltransferase synthesizes triacylglycerol from diacylglycerol and a fatty acyl-CoA.

## Proteins
Glycerol-3-phosphate dehydrogenase [NAD(+)] (Gpd1l, D3ZAP9); Glycerol-3-phosphate acyltransferase 2, mitochondrial (Gpat2, D3ZI76); 1-acylglycerol-3-phosphate O-acyltransferase 1; Lipin 2; Diacylglycerol O-acyltransferase 1 (Dgat1, Q9ERM3)

## Metabolites
Clupanodonoyl-CoA; Coenzyme A; DG(14:1(9Z)/22:5(7Z,10Z,13Z,16Z,19Z)/0:0); Dihydroxyacetone phosphate; Glycerol 3-phosphate; Hydrogen Ion; LPA(14:1(9Z)/0:0); Myristoleoyl-CoA; NAD; NADH; Nervonoyl-CoA; PA(14:1(9Z)/22:5(7Z,10Z,13Z,16Z,19Z)); Phosphate; TG(14:1(9Z)/22:5(7Z,10Z,13Z,16Z,19Z)/24:1(15Z)); Water

## Reactions
1. NADH + Dihydroxyacetone phosphate + Hydrogen Ion => NAD + Glycerol 3-phosphate; catalysed by Glycerol-3-phosphate dehydrogenase [NAD(+)], cytoplasmic (Gpd1l)
2. Myristoleoyl-CoA + Glycerol 3-phosphate => Coenzyme A + LPA(14:1(9Z)/0:0); catalysed by Glycerol-3-phosphate acyltransferase 2, mitochondrial (Gpat2)
3. Transport: LPA(14:1(9Z)/0:0) [Mitochondrial Outer Membrane] => LPA(14:1(9Z)/0:0) [Endoplasmic Reticulum Membrane]
4. Clupanodonoyl-CoA + LPA(14:1(9Z)/0:0) => Coenzyme A + PA(14:1(9Z)/22:5(7Z,10Z,13Z,16Z,19Z)); catalysed by 1-acylglycerol-3-phosphate O-acyltransferase 1
5. Water + PA(14:1(9Z)/22:5(7Z,10Z,13Z,16Z,19Z)) => DG(14:1(9Z)/22:5(7Z,10Z,13Z,16Z,19Z)/0:0) + Phosphate; catalysed by Lipin 2
6. DG(14:1(9Z)/22:5(7Z,10Z,13Z,16Z,19Z)/0:0) + Nervonoyl-CoA => Coenzyme A + TG(14:1(9Z)/22:5(7Z,10Z,13Z,16Z,19Z)/24:1(15Z)); catalysed by Diacylglycerol O-acyltransferase (Dgat1)

## Linked pathways
Glycolysis via Dihydroxyacetone phosphate

Pathway: De Novo Triacylglycerol Biosynthesis TG(14:1(9Z)/22:5(7Z,10Z,13Z,16Z,19Z)/24:1(15Z)) (SMP0088749, PW089768)